Benzoate degradation in Ruthenibacterium lactatiformans (metagenomic species pangenome msp_0172)
Subsystem of Gut microbiome atlas model msp_0172, a genome-scale metabolic model of Ruthenibacterium lactatiformans (metagenomic species pangenome msp_0172). It holds 8 reactions.
The model file names no subsystems; reactions are grouped by the subsystem or pathway that their identifiers have in BiGG, VMH, KEGG or MetaCyc, so a group may be only a fragment of its pathway.

1. 4-hydroxybenzoate,NADPH:oxygen oxidoreductase (1-hydroxylating, (rxn00963), EC 1.14.13.64
   NADPH + O2 + 2 H+ + 4-Hydroxybenzoate → H2O + NADP + CO2 + Quinol  (cytosol)

2. (S)-3-Hydroxybutanoyl-CoA:NADP+ oxidoreductase (rxn01452), EC 1.1.1.157
   NADPH + H+ + Acetoacetyl-CoA → NADP + (S)-3-Hydroxybutyryl-CoA  (cytosol)

3. Glutaconyl-1-CoA carboxy-lyase (rxn02169), EC 4.1.1.70
   H+ + Glutaconyl-1-CoA → CO2 + Crotonyl-CoA  (cytosol)

4. 4-Carboxymuconolactone carboxy-lyase (rxn02483), EC 4.1.1.44
   H+ + 4-Carboxymuconolactone ⇌ CO2 + 3-oxoadipate-enol-lactone  (cytosol)

5. 2-Hydroxy-2-hydropyrone-4,6-dicarboxylate:NAD+ 6-oxidoreductase (rxn02981), EC 1.2.1.45
   NAD + 2-Hydroxy-2-hydropyrone-4,6-dicarboxylate → NADH + H+ + 2-Pyrone-4,6-dicarboxylate  (cytosol)

6. 2-Hydroxy-2-hydropyrone-4,6-dicarboxylate:NADP+ 6-oxidoreductase (rxn02982), EC 1.2.1.45
   NADP + 2-Hydroxy-2-hydropyrone-4,6-dicarboxylate ⇌ NADPH + H+ + 2-Pyrone-4,6-dicarboxylate  (cytosol)

7. 2-Hydroxy-4-oxobutane-1,2,4-tricarboxylate 2,3-hydro-lyase (rxn03089), EC 4.2.1.83
   4-Carboxy-4-hydroxy-2-oxoadipate ⇌ H2O + 4-Oxalomesaconate  (cytosol)

8. 2-Hydroxy-2-hydropyrone-4,6-dicarboxylate lyase (decyclizing) (rxn03097), EC 5.5.1.1
   2-Hydroxy-2-hydropyrone-4,6-dicarboxylate ⇌ 4-Carboxy-2-hydroxymuconate semialdehyde  (cytosol)